Fructose and mannose metabolism in Bifidobacterium longum subsp. longum (strain JDM301)
Subsystem of Path2Models BMID000000141775, a genome-scale metabolic model of Bifidobacterium longum subsp. longum (strain JDM301). It holds 6 reactions and 5 genes.
The model assigns no subsystems; reactions are grouped by the KEGG pathway of their KEGG reaction, so a group may be only a fragment of its pathway. Arrows are two-way because the pipeline did not curate directions.

1. D-fructose-1,6-bisphosphate D-glyceraldehyde-3-phosphate-lyase (glycerone-phosphate-forming) (MNXR2184_i), EC 4.1.2.13
   D-fructofuranose 1,6-bisphosphate(4-) <-> D-glyceraldehyde 3-phosphate + glycerone phosphate  (intracellular)
   Genes: BLJ_0087

2. D-glyceraldehyde-3-phosphate aldose-ketose-isomerase (MNXR5115_i), EC 5.3.1.1
   glycerone phosphate <-> D-glyceraldehyde 3-phosphate  (intracellular)
   Genes: BLJ_1067

3. D-Fructose 1-phosphate D-glyceraldehyde-3-phosphate-lyase (MNXR2185_i), EC 4.1.2.13
   D-glyceraldehyde + glycerone phosphate <-> D-fructofuranose 1-phosphate(2-)  (intracellular)
   Genes: BLJ_0087

4. alpha-D-Glucose aldose-ketose-isomerase (MNXR59201_i), EC 5.3.1.5
   alpha-D-glucose <-> beta-D-fructofuranose  (intracellular)
   Genes: BLJ_1607

5. ATP:D-fructose 6-phosphotransferase (MNXR35952_i), EC 2.7.1.1, 2.7.1.4
   H(+) + ADP + beta-D-fructofuranose 6-phosphate(2-) <-> beta-D-fructofuranose + ATP  (intracellular)
   Genes: BLJ_1275

6. R03234 (MNXR59462_i), EC 1.1.1.-
   H(+) + NADPH + L-sorbose 1-phosphate <-> D-glucitol 6-phosphate + NADP(+)  (intracellular)
   Genes: BLJ_1606